One subsystem of AGORA2 Salmonella enterica subsp enterica serovar Agona str 11 A 05, a genome-scale metabolic model of Salmonella enterica subsp enterica serovar Agona str 11 A 05, version 2.01: 6 reactions and 14 genes.

1. Oxaloacetate Decarboxylase, EC 1.1.1.38, 1.1.1.40, 4.1.1.-, 4.1.1.3
   H+ + Oxaloacetate => CO2 + Pyruvate  (cytosol)
   Genes: SA11_RS11055 or SA11_RS10030 or SA11_RS26535
   KEGG R00219; MetaNetX MNXR102097

2. Propanoate:CoA ligase (AMP-forming) irreversible
   ATP + H+ + Propionate => Propinol adenylate + Diphosphate  (cytosol)
   Genes: SA11_RS21400 or WP_000083877.1

3. Propinol Adenylate:Coa Ligase (AMP-Forming) Ec:6.2.1.17 Ec:6.2.1.1
   Propinol adenylate + CoA <=> AMP + H+ + Propanoyl-CoA  (cytosol)
   Genes: SA11_RS21400 or WP_000083877.1
   MetaNetX MNXR5630

4. ATP:(R)-Glycerate 3-Phosphotransferase Ec:2.7.1.31
   ATP + D-glycerate => 3-Phospho-D-glycerate + ADP + H+  (cytosol)
   Genes: (WP_000706331.1 or SA11_RS10370 or SA11_RS15660 or WP_000706369.1 or SA11_RS08030 or WP_000706487.1) or (SA11_RS11795 or SA11_RS15385)
   MetaNetX MNXR2756

5. Isocitrate:NADP+ Oxidoreductase (Decarboxylating) Ec:1.1.1.42
   Isocitrate + NADP+ <=> oxalatosuccinate(3-) + H+ + NADPH  (cytosol)
   Genes: SA11_RS16725
   KEGG R01899; MetaNetX MNXR105340

6. Oxalosuccinate:NADP+ Oxidoreductase (Decarboxylating) Ec:1.1.1.42
   oxalatosuccinate(3-) + H+ => 2-Oxoglutarate + CO2  (cytosol)
   Genes: SA11_RS16725
   KEGG R00268; MetaNetX MNXR105305

Genes: SA11_RS11055, SA11_RS10030, SA11_RS26535, SA11_RS16725, SA11_RS21400, WP_000083877.1, WP_000706331.1, SA11_RS10370, SA11_RS15660, WP_000706369.1, SA11_RS08030, WP_000706487.1, SA11_RS11795, SA11_RS15385

Subsystem: Unassigned